A KEGG organism pathway
Organism: Microbacterium sp. CGR1 (Prokaryotes > Bacteria > Actinomycetota > Microbacterium) (part 1 of 2)
Derived from the reference map by orthology, which does not show that the pathway is active here.

## Reaction sequence 1
1. Pyruvate <=> (S)-2-Acetolactate. (S)-2-Acetolactate + CO2 <=> 2 Pyruvate (R00226, EC 2.2.1.6). Catalysed by acetolactate synthase I/II/III large subunit: AKG07_02775; acetolactate synthase I/III small subunit: AKG07_02780.
2. (S)-2-Acetolactate <=> 3-Hydroxy-3-methyl-2-oxobutanoic acid (R05071, EC 1.1.1.86). Catalysed by ketol-acid reductoisomerase: AKG07_02785.
3. 3-Hydroxy-3-methyl-2-oxobutanoic acid <=> (R)-2,3-Dihydroxy-3-methylbutanoate. (R)-2,3-Dihydroxy-3-methylbutanoate + NADP+ <=> 3-Hydroxy-3-methyl-2-oxobutanoic acid + NADPH + H+ (R04440, EC 1.1.1.86). Catalysed by ketol-acid reductoisomerase: AKG07_02785.
- Alternative to steps 2-3: (S)-2-Acetolactate => (R)-2,3-Dihydroxy-3-methylbutanoate. (R)-2,3-Dihydroxy-3-methylbutanoate + NADP+ <=> (S)-2-Acetolactate + NADPH + H+ (R04439, EC 1.1.1.86). Catalysed by ketol-acid reductoisomerase: AKG07_02785.
4. (R)-2,3-Dihydroxy-3-methylbutanoate <=> 3-Methyl-2-oxobutanoic acid. (R)-2,3-Dihydroxy-3-methylbutanoate <=> 3-Methyl-2-oxobutanoic acid + H2O (R04441, EC 4.2.1.9). Catalysed by dihydroxy-acid dehydratase: AKG07_02770.
5. 3-Methyl-2-oxobutanoic acid <=> L-Valine. L-Valine + 2-Oxoglutarate <=> 3-Methyl-2-oxobutanoic acid + L-Glutamate (R01214, EC 2.6.1.42). Catalysed by branched-chain amino acid aminotransferase: AKG07_02825.
6. New starting compound: 2-Oxobutanoate <=> (S)-2-Aceto-2-hydroxybutanoate. Pyruvate + 2-Oxobutanoate <=> (S)-2-Aceto-2-hydroxybutanoate + CO2 (R08648, EC 2.2.1.6). Catalysed by acetolactate synthase I/II/III large subunit: AKG07_02775; acetolactate synthase I/III small subunit: AKG07_02780.
7. (S)-2-Aceto-2-hydroxybutanoate <=> (R)-3-Hydroxy-3-methyl-2-oxopentanoate (R05069, EC 1.1.1.86). Catalysed by ketol-acid reductoisomerase: AKG07_02785.
8. (R)-3-Hydroxy-3-methyl-2-oxopentanoate <=> (R)-2,3-Dihydroxy-3-methylpentanoate. (R)-2,3-Dihydroxy-3-methylpentanoate + NADP+ <=> (R)-3-Hydroxy-3-methyl-2-oxopentanoate + NADPH + H+ (R05068, EC 1.1.1.86). Catalysed by ketol-acid reductoisomerase: AKG07_02785.
9. (R)-2,3-Dihydroxy-3-methylpentanoate <=> (S)-3-Methyl-2-oxopentanoic acid. (R)-2,3-Dihydroxy-3-methylpentanoate <=> (S)-3-Methyl-2-oxopentanoic acid + H2O (R05070, EC 4.2.1.9). Catalysed by dihydroxy-acid dehydratase: AKG07_02770.
10. (S)-3-Methyl-2-oxopentanoic acid <=> L-Isoleucine. L-Isoleucine + 2-Oxoglutarate <=> (S)-3-Methyl-2-oxopentanoic acid + L-Glutamate (R02199, EC 2.6.1.42). Catalysed by branched-chain amino acid aminotransferase: AKG07_02825.

## Reaction sequence 2
1. 5-Phospho-alpha-D-ribose 1-diphosphate <=> 1-(5-Phospho-D-ribosyl)-ATP. 1-(5-Phospho-D-ribosyl)-ATP + Diphosphate <=> ATP + 5-Phospho-alpha-D-ribose 1-diphosphate (R01071, EC 2.4.2.17). Catalysed by ATP phosphoribosyltransferase: AKG07_03965.
2. 1-(5-Phospho-D-ribosyl)-ATP <=> Phosphoribosyl-AMP. 1-(5-Phospho-D-ribosyl)-ATP + H2O <=> Phosphoribosyl-AMP + Diphosphate (R04035, EC 3.6.1.31). Catalysed by phosphoribosyl-ATP pyrophosphohydrolase: hisE (AKG07_03970).
3. Phosphoribosyl-AMP <=> 5-(5-Phospho-D-ribosylaminoformimino)-1-(5-phosphoribosyl)-imidazole-4-carboxamide. Phosphoribosyl-AMP + H2O <=> 5-(5-Phospho-D-ribosylaminoformimino)-1-(5-phosphoribosyl)-imidazole-4-carboxamide (R04037, EC 3.5.4.19). Catalysed by phosphoribosyl-AMP cyclohydrolase: AKG07_03955.
4. 5-(5-Phospho-D-ribosylaminoformimino)-1-(5-phosphoribosyl)-imidazole-4-carboxamide <=> N-(5'-Phospho-D-1'-ribulosylformimino)-5-amino-1-(5''-phospho-D-ribosyl)-4-imidazolecarboxamide (R04640, EC 5.3.1.16). Catalysed by phosphoribosyl isomerase A: AKG07_06640.
5. N-(5'-Phospho-D-1'-ribulosylformimino)-5-amino-1-(5''-phospho-D-ribosyl)-4-imidazolecarboxamide <=> D-erythro-1-(Imidazol-4-yl)glycerol 3-phosphate. N-(5'-Phospho-D-1'-ribulosylformimino)-5-amino-1-(5''-phospho-D-ribosyl)-4-imidazolecarboxamide + L-Glutamine <=> D-erythro-1-(Imidazol-4-yl)glycerol 3-phosphate + 1-(5'-Phosphoribosyl)-5-amino-4-imidazolecarboxamide + L-Glutamate (R04558, EC 4.3.2.10). Catalysed by imidazole glycerol-phosphate synthase subunit HisF: AKG07_03960; imidazole glycerol-phosphate synthase subunit HisH: AKG07_06650.
6. D-erythro-1-(Imidazol-4-yl)glycerol 3-phosphate <=> 3-(Imidazol-4-yl)-2-oxopropyl phosphate. D-erythro-1-(Imidazol-4-yl)glycerol 3-phosphate <=> 3-(Imidazol-4-yl)-2-oxopropyl phosphate + H2O (R03457, EC 4.2.1.19). Catalysed by imidazoleglycerol-phosphate dehydratase: AKG07_06655.
7. 3-(Imidazol-4-yl)-2-oxopropyl phosphate <=> L-Histidinol phosphate. L-Histidinol phosphate + 2-Oxoglutarate <=> 3-(Imidazol-4-yl)-2-oxopropyl phosphate + L-Glutamate (R03243, EC 2.6.1.9). Catalysed by histidinol-phosphate aminotransferase: AKG07_06660, AKG07_12075.
8. L-Histidinol phosphate <=> L-Histidinol. L-Histidinol phosphate + H2O <=> L-Histidinol + Orthophosphate (R03013, EC 3.1.3.15). Catalysed by histidinol-phosphatase: AKG07_02705.
9. L-Histidinol <=> L-Histidinal. L-Histidinol + NAD+ <=> L-Histidinal + NADH + H+ (R03012, EC 1.1.1.23). Catalysed by histidinol dehydrogenase: AKG07_06070.
10. L-Histidinal <=> L-Histidine. L-Histidinal + H2O + NAD+ <=> L-Histidine + NADH + H+ (R01163, EC 1.1.1.23). Catalysed by histidinol dehydrogenase: AKG07_06070.

## Reaction sequence 3
1. D-Glyceraldehyde 3-phosphate + Pyruvate <=> 1-Deoxy-D-xylulose 5-phosphate. Pyruvate + D-Glyceraldehyde 3-phosphate <=> 1-Deoxy-D-xylulose 5-phosphate + CO2 (R05636, EC 2.2.1.7). Catalysed by 1-deoxy-D-xylulose-5-phosphate synthase: AKG07_04380.
2. 1-Deoxy-D-xylulose 5-phosphate <=> 2-C-Methyl-D-erythritol 4-phosphate. 2-C-Methyl-D-erythritol 4-phosphate + NADP+ <=> 1-Deoxy-D-xylulose 5-phosphate + NADPH + H+ (R05688, EC 1.1.1.267). Catalysed by 1-deoxy-D-xylulose-5-phosphate reductoisomerase: AKG07_02260.
3. 2-C-Methyl-D-erythritol 4-phosphate <=> 4-(Cytidine 5'-diphospho)-2-C-methyl-D-erythritol. 2-C-Methyl-D-erythritol 4-phosphate + CTP <=> 4-(Cytidine 5'-diphospho)-2-C-methyl-D-erythritol + Diphosphate (R05633, EC 2.7.7.60). Catalysed by 2-C-methyl-D-erythritol 4-phosphate cytidylyltransferase / 2-C-methyl-D-erythritol 2,4-cyclodiphosphate synthase: AKG07_07830.
4. 4-(Cytidine 5'-diphospho)-2-C-methyl-D-erythritol <=> 2-Phospho-4-(cytidine 5'-diphospho)-2-C-methyl-D-erythritol. 4-(Cytidine 5'-diphospho)-2-C-methyl-D-erythritol + ATP <=> 2-Phospho-4-(cytidine 5'-diphospho)-2-C-methyl-D-erythritol + ADP (R05634, EC 2.7.1.148). Catalysed by 4-diphosphocytidyl-2-C-methyl-D-erythritol kinase: AKG07_07185.
5. 2-Phospho-4-(cytidine 5'-diphospho)-2-C-methyl-D-erythritol <=> 2-C-Methyl-D-erythritol 2,4-cyclodiphosphate. 2-Phospho-4-(cytidine 5'-diphospho)-2-C-methyl-D-erythritol <=> 2-C-Methyl-D-erythritol 2,4-cyclodiphosphate + CMP (R05637, EC 4.6.1.12). Catalysed by 2-C-methyl-D-erythritol 4-phosphate cytidylyltransferase / 2-C-methyl-D-erythritol 2,4-cyclodiphosphate synthase: AKG07_07830.
6. 2-C-Methyl-D-erythritol 2,4-cyclodiphosphate <=> 1-Hydroxy-2-methyl-2-butenyl 4-diphosphate. 2-C-Methyl-D-erythritol 2,4-cyclodiphosphate + 2 Reduced ferredoxin <=> 1-Hydroxy-2-methyl-2-butenyl 4-diphosphate + H2O + 2 Oxidized ferredoxin (R08689, EC 1.17.7.1). Catalysed by (E)-4-hydroxy-3-methylbut-2-enyl-diphosphate synthase: AKG07_02290. Alternatively: 1-Hydroxy-2-methyl-2-butenyl 4-diphosphate + H2O + Oxidized flavodoxin <=> 2-C-Methyl-D-erythritol 2,4-cyclodiphosphate + Reduced flavodoxin (R10859, EC 1.17.7.3). Catalysed by (E)-4-hydroxy-3-methylbut-2-enyl-diphosphate synthase: AKG07_02290.
7. 1-Hydroxy-2-methyl-2-butenyl 4-diphosphate <=> Isopentenyl diphosphate. 1-Hydroxy-2-methyl-2-butenyl 4-diphosphate + 2 Reduced ferredoxin + 2 H+ <=> Isopentenyl diphosphate + 2 Oxidized ferredoxin + H2O (R05884, EC 1.17.7.4). Catalysed by 4-hydroxy-3-methylbut-2-en-1-yl diphosphate reductase: AKG07_00805.
8. Isopentenyl diphosphate <=> Dimethylallyl diphosphate (R01123, EC 5.3.3.2). Catalysed by isopentenyl-diphosphate Delta-isomerase: AKG07_07590.

## Reaction sequence 4 (genes listed for only part of it)
1. GTP <=> 2,5-Diamino-6-(5-phospho-D-ribosylamino)pyrimidin-4(3H)-one. GTP + 4 H2O <=> Formate + 2,5-Diamino-6-(5-phospho-D-ribosylamino)pyrimidin-4(3H)-one + 2 Orthophosphate (R00425, EC 3.5.4.25). Catalysed by GTP cyclohydrolase II: AKG07_12140; 3,4-dihydroxy 2-butanone 4-phosphate synthase / GTP cyclohydrolase II: AKG07_00545.
2. 2,5-Diamino-6-(5-phospho-D-ribosylamino)pyrimidin-4(3H)-one <=> 5-Amino-6-(5'-phosphoribosylamino)uracil. 2,5-Diamino-6-(5-phospho-D-ribosylamino)pyrimidin-4(3H)-one + H2O <=> 5-Amino-6-(5'-phosphoribosylamino)uracil + Ammonia (R03459, EC 3.5.4.26). Catalysed by diaminohydroxyphosphoribosylaminopyrimidine deaminase / 5-amino-6-(5-phosphoribosylamino)uracil reductase: AKG07_00555.
3. 5-Amino-6-(5'-phosphoribosylamino)uracil <=> 5-Amino-6-(5'-phospho-D-ribitylamino)uracil. 5-Amino-6-(5'-phospho-D-ribitylamino)uracil + NADP+ <=> 5-Amino-6-(5'-phosphoribosylamino)uracil + NADPH + H+ (R03458, EC 1.1.1.193). Catalysed by diaminohydroxyphosphoribosylaminopyrimidine deaminase / 5-amino-6-(5-phosphoribosylamino)uracil reductase: AKG07_00555.
4. 5-Amino-6-(5'-phospho-D-ribitylamino)uracil <=> 5-Amino-6-(1-D-ribitylamino)uracil. Reaction R07280. No gene is listed for this step.
5. New starting compound: D-Ribulose 5-phosphate <=> L-3,4-Dihydroxybutan-2-one 4-phosphate. D-Ribulose 5-phosphate <=> L-3,4-Dihydroxybutan-2-one 4-phosphate + Formate (R07281, EC 4.1.99.12). Catalysed by 3,4-dihydroxy 2-butanone 4-phosphate synthase / GTP cyclohydrolase II: AKG07_00545.
6. 5-Amino-6-(1-D-ribitylamino)uracil + L-3,4-Dihydroxybutan-2-one 4-phosphate <=> 6,7-Dimethyl-8-(D-ribityl)lumazine. 5-Amino-6-(1-D-ribitylamino)uracil + L-3,4-Dihydroxybutan-2-one 4-phosphate <=> 6,7-Dimethyl-8-(D-ribityl)lumazine + 2 H2O + Orthophosphate (R04457, EC 2.5.1.78). Catalysed by 6,7-dimethyl-8-ribityllumazine synthase: AKG07_00540.
7. 6,7-Dimethyl-8-(D-ribityl)lumazine <=> Riboflavin. 2 6,7-Dimethyl-8-(D-ribityl)lumazine <=> Riboflavin + 5-Amino-6-(1-D-ribitylamino)uracil (R00066, EC 2.5.1.9). Catalysed by riboflavin synthase: AKG07_00550.
8. Riboflavin <=> FMN. ATP + Riboflavin <=> ADP + FMN (R00549, EC 2.7.1.26). Catalysed by riboflavin kinase / FMN adenylyltransferase: AKG07_02380.
9. FMN <=> FAD. ATP + FMN <=> Diphosphate + FAD (R00161, EC 2.7.7.2). Catalysed by riboflavin kinase / FMN adenylyltransferase: AKG07_02380.

## Reaction sequence 5
1. Phosphoenolpyruvate + D-Erythrose 4-phosphate <=> 2-Dehydro-3-deoxy-D-arabino-heptonate 7-phosphate. Phosphoenolpyruvate + D-Erythrose 4-phosphate + H2O <=> 2-Dehydro-3-deoxy-D-arabino-heptonate 7-phosphate + Orthophosphate (R01826, EC 2.5.1.54). Catalysed by 3-deoxy-7-phosphoheptulonate synthase: AKG07_06215.
2. 2-Dehydro-3-deoxy-D-arabino-heptonate 7-phosphate <=> 3-Dehydroquinate. 2-Dehydro-3-deoxy-D-arabino-heptonate 7-phosphate <=> 3-Dehydroquinate + Orthophosphate (R03083, EC 4.2.3.4). Catalysed by 3-dehydroquinate synthase: AKG07_04075.
3. 3-Dehydroquinate <=> 3-Dehydroshikimate. 3-Dehydroquinate <=> 3-Dehydroshikimate + H2O (R03084, EC 4.2.1.10). Catalysed by 3-dehydroquinate dehydratase II: AKG07_04070.
4. 3-Dehydroshikimate <=> Shikimate. Shikimate + NADP+ <=> 3-Dehydroshikimate + NADPH + H+ (R02413, EC 1.1.1.25). Catalysed by shikimate dehydrogenase: AKG07_12970.
5. Shikimate <=> Shikimate 3-phosphate. ATP + Shikimate <=> ADP + Shikimate 3-phosphate (R02412, EC 2.7.1.71). Catalysed by shikimate kinase: AKG07_04080.
6. Shikimate 3-phosphate <=> 5-O-(1-Carboxyvinyl)-3-phosphoshikimate. Phosphoenolpyruvate + Shikimate 3-phosphate <=> Orthophosphate + 5-O-(1-Carboxyvinyl)-3-phosphoshikimate (R03460, EC 2.5.1.19). Catalysed by 3-phosphoshikimate 1-carboxyvinyltransferase: AKG07_01695.
7. 5-O-(1-Carboxyvinyl)-3-phosphoshikimate <=> Chorismate. 5-O-(1-Carboxyvinyl)-3-phosphoshikimate <=> Chorismate + Orthophosphate (R01714, EC 4.2.3.5). Catalysed by chorismate synthase: AKG07_04085.

## Reaction sequence 6
1. Acetyl-CoA + Oxaloacetate <=> Citrate. Citrate + CoA <=> Acetyl-CoA + H2O + Oxaloacetate (R00351, EC 2.3.3.1, 2.3.3.5). Catalysed by citrate synthase: AKG07_01105; 2-methylcitrate synthase: AKG07_10785.
2. Citrate <=> cis-Aconitate. Citrate <=> cis-Aconitate + H2O (R01325, EC 4.2.1.3). Catalysed by aconitate hydratase A / 2-methylisocitrate dehydratase: acnA (AKG07_04385).
3. cis-Aconitate <=> Isocitrate. Isocitrate <=> cis-Aconitate + H2O (R01900, EC 4.2.1.3). Catalysed by aconitate hydratase A / 2-methylisocitrate dehydratase: acnA.
4. Isocitrate <=> Glyoxylate. Isocitrate <=> Succinate + Glyoxylate (R00479, EC 4.1.3.1). Catalysed by isocitrate/methylisocitrate lyase: AKG07_08400.
5. Acetyl-CoA + Glyoxylate <=> (S)-Malate. (S)-Malate + CoA <=> Acetyl-CoA + H2O + Glyoxylate (R00472, EC 2.3.3.9). Catalysed by malate synthase: AKG07_08405.
6. (S)-Malate <=> Oxaloacetate. (S)-Malate + NAD+ <=> Oxaloacetate + NADH + H+ (R00342, EC 1.1.1.37). Catalysed by malate dehydrogenase: AKG07_15395.

## Reaction sequence 7
1. L-Aspartate <=> 4-Phospho-L-aspartate. ATP + L-Aspartate <=> ADP + 4-Phospho-L-aspartate (R00480, EC 2.7.2.4). Catalysed by aspartate kinase: AKG07_08100.
2. 4-Phospho-L-aspartate <=> L-Aspartate 4-semialdehyde. L-Aspartate 4-semialdehyde + Orthophosphate + NADP+ <=> 4-Phospho-L-aspartate + NADPH + H+ (R02291, EC 1.2.1.11). Catalysed by aspartate-semialdehyde dehydrogenase: AKG07_08095.
3. L-Aspartate 4-semialdehyde <=> L-Homoserine. L-Homoserine + NAD+ <=> L-Aspartate 4-semialdehyde + NADH + H+ (R01773, EC 1.1.1.3). Catalysed by homoserine dehydrogenase: AKG07_02105, AKG07_14040. Alternatively: L-Homoserine + NADP+ <=> L-Aspartate 4-semialdehyde + NADPH + H+ (R01775, EC 1.1.1.3). Catalysed by homoserine dehydrogenase: AKG07_02105, AKG07_14040.
4. L-Homoserine <=> O-Phospho-L-homoserine. ATP + L-Homoserine <=> ADP + O-Phospho-L-homoserine (R01771, EC 2.7.1.39). Catalysed by homoserine kinase: AKG07_02110.
5. O-Phospho-L-homoserine <=> L-Threonine. O-Phospho-L-homoserine + H2O <=> L-Threonine + Orthophosphate (R01466, EC 4.2.3.1). Catalysed by threonine synthase: AKG07_16210.

## Reaction sequence 8
1. Ammonia <=> L-Glutamine. ATP + L-Glutamate + Ammonia <=> ADP + Orthophosphate + L-Glutamine (R00253, EC 6.3.1.2). Catalysed by glutamine synthetase: AKG07_04510, AKG07_04540, AKG07_10440.
2. L-Glutamine <=> Carbamoyl phosphate. 2 ATP + L-Glutamine + HCO3- + H2O <=> 2 ADP + Orthophosphate + L-Glutamate + Carbamoyl phosphate (R00575, EC 6.3.5.5). Catalysed by carbamoyl-phosphate synthase large subunit: carB (AKG07_04015), AKG07_17020; carbamoyl-phosphate synthase small subunit: AKG07_04020.
3. Carbamoyl phosphate <=> L-Citrulline. Carbamoyl phosphate + L-Ornithine <=> Orthophosphate + L-Citrulline (R01398, EC 2.1.3.3). Catalysed by ornithine carbamoyltransferase: AKG07_06520.
4. L-Citrulline <=> N-(L-Arginino)succinate. ATP + L-Citrulline + L-Aspartate <=> AMP + Diphosphate + N-(L-Arginino)succinate (R01954, EC 6.3.4.5). Catalysed by argininosuccinate synthase: AKG07_13120.
5. N-(L-Arginino)succinate <=> L-Arginine. N-(L-Arginino)succinate <=> Fumarate + L-Arginine (R01086, EC 4.3.2.1). Catalysed by argininosuccinate lyase: AKG07_06515.
6. L-Arginine <=> CO2 + Ammonia. L-Arginine + 2 H2O <=> L-Ornithine + CO2 + 2 Ammonia (R13308, EC 3.5.3.27). Catalysed by arginine dihydrolase: AKG07_10520.

## Reaction sequence 9
1. 3-Methyl-2-oxobutanoic acid + Acetyl-CoA <=> alpha-Isopropylmalate. alpha-Isopropylmalate + CoA <=> Acetyl-CoA + 3-Methyl-2-oxobutanoic acid + H2O (R01213, EC 2.3.3.13). Catalysed by 2-isopropylmalate synthase: AKG07_05395.
2. alpha-Isopropylmalate <=> (2R,3S)-3-Isopropylmalate. alpha-Isopropylmalate <=> 2-Isopropylmaleate + H2O (R03968, EC 4.2.1.33). Catalysed by 3-isopropylmalate/(R)-2-methylmalate dehydratase large subunit: AKG07_02945; 3-isopropylmalate/(R)-2-methylmalate dehydratase small subunit: AKG07_02950. Then: (2R,3S)-3-Isopropylmalate <=> 2-Isopropylmaleate + H2O (R04001, EC 4.2.1.33). Catalysed by 3-isopropylmalate/(R)-2-methylmalate dehydratase large subunit: AKG07_02945; 3-isopropylmalate/(R)-2-methylmalate dehydratase small subunit: AKG07_02950.
3. (2R,3S)-3-Isopropylmalate => 4-Methyl-2-oxopentanoate. (2R,3S)-3-Isopropylmalate + NAD+ <=> (2S)-2-Isopropyl-3-oxosuccinate + NADH + H+ (R04426, EC 1.1.1.85). Catalysed by 3-isopropylmalate dehydrogenase: AKG07_02820. Then: 4-Methyl-2-oxopentanoate + CO2 <=> (2S)-2-Isopropyl-3-oxosuccinate (R01652). Non-enzymatic.

## Reaction sequence 10
1. D-Glucose 1-phosphate <=> dTDP-glucose. dTTP + D-Glucose 1-phosphate <=> Diphosphate + dTDP-glucose (R02328, EC 2.7.7.24). Catalysed by glucose-1-phosphate thymidylyltransferase: AKG07_01425.
2. dTDP-glucose <=> dTDP-4-oxo-6-deoxy-D-glucose. dTDP-glucose <=> dTDP-4-oxo-6-deoxy-D-glucose + H2O (R06513, EC 4.2.1.46). Catalysed by dTDP-glucose 4,6-dehydratase: AKG07_01430.
3. dTDP-4-oxo-6-deoxy-D-glucose <=> dTDP-4-dehydro-beta-L-rhamnose (R06514, EC 5.1.3.13). Catalysed by dTDP-4-dehydrorhamnose 3,5-epimerase/reductase: AKG07_01435.
4. dTDP-4-dehydro-beta-L-rhamnose <=> dTDP-L-rhamnose. dTDP-L-rhamnose + NADP+ <=> dTDP-4-dehydro-beta-L-rhamnose + NADPH + H+ (R02777, EC 1.1.1.133). Catalysed by dTDP-4-dehydrorhamnose 3,5-epimerase/reductase: AKG07_01435.

## Reaction sequence 11
1. Dimethylallyl diphosphate + Isopentenyl diphosphate <=> Geranyl diphosphate. Dimethylallyl diphosphate + Isopentenyl diphosphate <=> Diphosphate + Geranyl diphosphate (R01658, EC 2.5.1.1). Catalysed by geranylgeranyl diphosphate synthase, type I: AKG07_06195; geranylgeranyl diphosphate synthase, type II: AKG07_07595.
2. Geranyl diphosphate + Isopentenyl diphosphate <=> trans,trans-Farnesyl diphosphate. Geranyl diphosphate + Isopentenyl diphosphate <=> Diphosphate + trans,trans-Farnesyl diphosphate (R02003, EC 2.5.1.10). Catalysed by geranylgeranyl diphosphate synthase, type I: AKG07_06195; geranylgeranyl diphosphate synthase, type II: AKG07_07595.
3. trans,trans-Farnesyl diphosphate + Isopentenyl diphosphate <=> Geranylgeranyl diphosphate. trans,trans-Farnesyl diphosphate + Isopentenyl diphosphate <=> Diphosphate + Geranylgeranyl diphosphate (R02061, EC 2.5.1.29). Catalysed by geranylgeranyl diphosphate synthase, type I: AKG07_06195; geranylgeranyl diphosphate synthase, type II: AKG07_07595.

## Reaction sequence 12
1. L-Serine <=> O-Acetyl-L-serine. L-Serine + Acetyl-CoA <=> O-Acetyl-L-serine + CoA (R00586, EC 2.3.1.30). Catalysed by serine O-acetyltransferase: AKG07_02145.
2. O-Acetyl-L-serine + Hydrogen sulfide <=> L-Cysteine. O-Acetyl-L-serine + Hydrogen sulfide <=> L-Cysteine + Acetate (R00897, EC 2.5.1.47). Catalysed by cysteine synthase: AKG07_02150.

## Reaction sequence 13 (genes listed for only part of it)
1. L-Glutamate <=> L-Glutamyl-tRNA(Glu). tRNA(Glu) + L-Glutamate + ATP <=> L-Glutamyl-tRNA(Glu) + Diphosphate + AMP (R05578, EC 6.1.1.17). Catalysed by glutamyl-tRNA synthetase: AKG07_02850.
2. L-Glutamyl-tRNA(Glu) <=> (S)-4-Amino-5-oxopentanoate. L-Glutamyl-tRNA(Glu) + NADPH + H+ <=> (S)-4-Amino-5-oxopentanoate + tRNA(Glu) + NADP+ (R04109, EC 1.2.1.70). Catalysed by glutamyl-tRNA reductase: AKG07_11140.
3. (S)-4-Amino-5-oxopentanoate <=> 5-Aminolevulinate. 5-Aminolevulinate <=> (S)-4-Amino-5-oxopentanoate (R02272, EC 5.4.3.8). Catalysed by glutamate-1-semialdehyde 2,1-aminomutase: AKG07_11085.
4. 5-Aminolevulinate <=> Porphobilinogen. 2 5-Aminolevulinate <=> Porphobilinogen + 2 H2O (R00036, EC 4.2.1.24). Catalysed by porphobilinogen synthase: AKG07_11090.
5. Porphobilinogen <=> Hydroxymethylbilane. 4 Porphobilinogen + H2O <=> Hydroxymethylbilane + 4 Ammonia (R00084, EC 2.5.1.61). Catalysed by hydroxymethylbilane synthase: AKG07_11100.
6. Hydroxymethylbilane <=> Uroporphyrinogen III. Hydroxymethylbilane <=> Uroporphyrinogen III + H2O (R03165, EC 4.2.1.75). Catalysed by uroporphyrinogen-III synthase: AKG07_04130, AKG07_11095.
7. Uroporphyrinogen III <=> Coproporphyrinogen III. Uroporphyrinogen III <=> Coproporphyrinogen III + 4 CO2 (R03197, EC 4.1.1.37). Catalysed by uroporphyrinogen decarboxylase: AKG07_11135.
8. Coproporphyrinogen III <=> Protoporphyrinogen IX. Reaction R03220 or R06895. No gene is listed for this step.
9. Protoporphyrinogen IX <=> Protoporphyrin. Protoporphyrinogen IX + 3 Oxygen <=> Protoporphyrin + 3 Hydrogen peroxide (R03222, EC 1.3.3.4). Catalysed by protoporphyrinogen/coproporphyrinogen III oxidase: AKG07_11125.
10. Protoporphyrin <=> Heme. Protoporphyrin + Fe2+ <=> Heme + 2 H+ (R00310, EC 4.98.1.1). Catalysed by protoporphyrin/coproporphyrin ferrochelatase: AKG07_03550.

## Reaction sequence 14 (genes listed for only part of it)
1. L-Aspartate <=> 4-Phospho-L-aspartate. Reaction R00480 (AKG07_08100), as in step 1 of reaction sequence 7.
2. 4-Phospho-L-aspartate <=> L-Aspartate 4-semialdehyde. Reaction R02291 (AKG07_08095), as in step 2 of reaction sequence 7.
3. L-Aspartate 4-semialdehyde <=> (2S,4S)-4-Hydroxy-2,3,4,5-tetrahydrodipicolinate. L-Aspartate 4-semialdehyde + Pyruvate <=> (2S,4S)-4-Hydroxy-2,3,4,5-tetrahydrodipicolinate + H2O (R10147, EC 4.3.3.7). Catalysed by 4-hydroxy-tetrahydrodipicolinate synthase: AKG07_02590, AKG07_11460.
4. (2S,4S)-4-Hydroxy-2,3,4,5-tetrahydrodipicolinate <=> 2,3,4,5-Tetrahydrodipicolinate. 2,3,4,5-Tetrahydrodipicolinate + NAD+ + H2O <=> (2S,4S)-4-Hydroxy-2,3,4,5-tetrahydrodipicolinate + NADH + H+ (R04198, EC 1.17.1.8). Catalysed by 4-hydroxy-tetrahydrodipicolinate reductase: AKG07_02545. Alternatively: 2,3,4,5-Tetrahydrodipicolinate + NADP+ + H2O <=> (2S,4S)-4-Hydroxy-2,3,4,5-tetrahydrodipicolinate + NADPH + H+ (R04199, EC 1.17.1.8). Catalysed by 4-hydroxy-tetrahydrodipicolinate reductase: AKG07_02545.
5. 2,3,4,5-Tetrahydrodipicolinate <=> LL-2,6-Diaminoheptanedioate. Reaction R07613. No gene is listed for this step.
6. LL-2,6-Diaminoheptanedioate <=> meso-2,6-Diaminoheptanedioate (R02735, EC 5.1.1.7). Catalysed by diaminopimelate epimerase: AKG07_02660.
7. meso-2,6-Diaminoheptanedioate <=> L-Lysine. meso-2,6-Diaminoheptanedioate <=> L-Lysine + CO2 (R00451, EC 4.1.1.20). Catalysed by diaminopimelate decarboxylase: AKG07_02100.

## Reaction sequence 15 (genes listed for only part of it)
1. Chorismate <=> Isochorismate (R01717, EC 5.4.4.2). Catalysed by menaquinone-specific isochorismate synthase: AKG07_08900.
2. Isochorismate <=> 2-Succinyl-5-enolpyruvyl-6-hydroxy-3-cyclohexene-1-carboxylate. Isochorismate + 2-Oxoglutarate <=> 2-Succinyl-5-enolpyruvyl-6-hydroxy-3-cyclohexene-1-carboxylate + CO2 (R08165, EC 2.2.1.9). Catalysed by 2-succinyl-5-enolpyruvyl-6-hydroxy-3-cyclohexene-1-carboxylate synthase: AKG07_08910.
3. 2-Succinyl-5-enolpyruvyl-6-hydroxy-3-cyclohexene-1-carboxylate <=> (1R,6R)-6-Hydroxy-2-succinylcyclohexa-2,4-diene-1-carboxylate. Reaction R08166. No gene is listed for this step.
4. (1R,6R)-6-Hydroxy-2-succinylcyclohexa-2,4-diene-1-carboxylate <=> 2-Succinylbenzoate. 2-Succinylbenzoate + H2O <=> (1R,6R)-6-Hydroxy-2-succinylcyclohexa-2,4-diene-1-carboxylate (R04031, EC 4.2.1.113). Catalysed by o-succinylbenzoate synthase: AKG07_16540.
5. 2-Succinylbenzoate <=> 2-Succinylbenzoyl-CoA. ATP + 2-Succinylbenzoate + CoA <=> AMP + Diphosphate + 2-Succinylbenzoyl-CoA (R04030, EC 6.2.1.26). Catalysed by o-succinylbenzoate---CoA ligase: AKG07_16565.
6. 2-Succinylbenzoyl-CoA <=> 1,4-Dihydroxy-2-naphthoyl-CoA. 2-Succinylbenzoyl-CoA <=> 1,4-Dihydroxy-2-naphthoyl-CoA + H2O (R07263, EC 4.1.3.36). Catalysed by naphthoate synthase: AKG07_16560.
7. 1,4-Dihydroxy-2-naphthoyl-CoA <=> 1,4-Dihydroxy-2-naphthoate. Reaction R07262. No gene is listed for this step.
8. 1,4-Dihydroxy-2-naphthoate + all-trans-Polyprenyl diphosphate <=> Demethylmenaquinol. all-trans-Polyprenyl diphosphate + 1,4-Dihydroxy-2-naphthoate <=> Demethylmenaquinol + Diphosphate + CO2 (R10757, EC 2.5.1.74). Catalysed by 1,4-dihydroxy-2-naphthoate polyprenyltransferase: AKG07_09020.
9. Demethylmenaquinol <=> Menaquinol. Demethylmenaquinol + S-Adenosyl-L-methionine <=> Menaquinol + S-Adenosyl-L-homocysteine (R09736, EC 2.1.1.163). Catalysed by demethylmenaquinone methyltransferase / 2-methoxy-6-polyprenyl-1,4-benzoquinol methylase: AKG07_08890.

## Reaction sequence 16 (genes listed for only part of it)
1. D-Glucose 1-phosphate <=> ADP-glucose. ATP + D-Glucose 1-phosphate <=> Diphosphate + ADP-glucose (R00948, EC 2.7.7.27). Catalysed by glucose-1-phosphate adenylyltransferase: AKG07_05125.
2. ADP-glucose <=> Amylose. Reaction R02421. No gene is listed for this step.
3. Amylose <=> Starch (R02110, EC 2.4.1.18). Catalysed by 1,4-alpha-glucan branching enzyme: AKG07_03385.
4. Starch <=> Maltodextrin. Starch + n H2O <=> (n+1) Maltodextrin (R11261, EC 3.2.1.68). Catalysed by isoamylase: AKG07_16200.
5. Maltodextrin <=> 1-alpha-D-[(1->4)-alpha-D-Glucosyl](n-1)-alpha-D-glucopyranoside (R01824, EC 5.4.99.15). Catalysed by (1->4)-alpha-D-glucan 1-alpha-D-glucosylmutase: AKG07_16195.
6. 1-alpha-D-[(1->4)-alpha-D-Glucosyl](n-1)-alpha-D-glucopyranoside <=> alpha,alpha-Trehalose. 1-alpha-D-[(1->4)-alpha-D-Glucosyl](n-1)-alpha-D-glucopyranoside + H2O <=> alpha,alpha-Trehalose + Maltodextrin (R11256, EC 3.2.1.141). Catalysed by maltooligosyltrehalose trehalohydrolase: AKG07_16190.

## Reaction sequence 17 (genes listed for only part of it)
1. Chorismate <=> Anthranilate. Reaction R00985 or R00986. No gene is listed for this step.
2. Anthranilate <=> N-(5-Phospho-D-ribosyl)anthranilate. N-(5-Phospho-D-ribosyl)anthranilate + Diphosphate <=> Anthranilate + 5-Phospho-alpha-D-ribose 1-diphosphate (R01073, EC 2.4.2.18). Catalysed by anthranilate phosphoribosyltransferase: AKG07_05990.
3. N-(5-Phospho-D-ribosyl)anthranilate <=> 1-(2-Carboxyphenylamino)-1-deoxy-D-ribulose 5-phosphate (R03509, EC 5.3.1.24). Catalysed by phosphoribosyl isomerase A: AKG07_06640.
4. 1-(2-Carboxyphenylamino)-1-deoxy-D-ribulose 5-phosphate <=> Indoleglycerol phosphate. 1-(2-Carboxyphenylamino)-1-deoxy-D-ribulose 5-phosphate <=> Indoleglycerol phosphate + CO2 + H2O (R03508, EC 4.1.1.48). Catalysed by indole-3-glycerol phosphate synthase: AKG07_03940.
5. Indoleglycerol phosphate <=> L-Tryptophan. L-Serine + Indoleglycerol phosphate <=> L-Tryptophan + D-Glyceraldehyde 3-phosphate + H2O (R02722, EC 4.2.1.20). Catalysed by tryptophan synthase alpha chain: AKG07_03930; tryptophan synthase beta chain: AKG07_03935.

## Reaction sequence 18
1. Chorismate <=> Prephenate (R01715, EC 5.4.99.5). Catalysed by chorismate mutase: AKG07_13245.
2. Prephenate <=> Phenylpyruvate. Prephenate <=> Phenylpyruvate + H2O + CO2 (R01373, EC 4.2.1.51). Catalysed by prephenate dehydratase: AKG07_10140.
3. Phenylpyruvate <=> L-Phenylalanine. L-Phenylalanine + 2-Oxoglutarate <=> Phenylpyruvate + L-Glutamate (R00694, EC 2.6.1.1, 2.6.1.9). Catalysed by aspartate aminotransferase: AKG07_08430; histidinol-phosphate aminotransferase: AKG07_06660, AKG07_12075.

## Reaction sequence 19 (genes listed for only part of it)
1. L-Valine <=> 3-Methyl-2-oxobutanoic acid. Reaction R01214 (AKG07_02825), as in step 5 of reaction sequence 1.
2. 3-Methyl-2-oxobutanoic acid <=> 2-Dehydropantoate. 5,10-Methylenetetrahydrofolate + 3-Methyl-2-oxobutanoic acid + H2O <=> Tetrahydrofolate + 2-Dehydropantoate (R01226, EC 2.1.2.11). Catalysed by 3-methyl-2-oxobutanoate hydroxymethyltransferase: AKG07_13835.
3. 2-Dehydropantoate <=> (R)-Pantoate. Reaction R02472. No gene is listed for this step.
4. New starting compound: L-Aspartate <=> beta-Alanine. Reaction R00489. No gene is listed for this step.
5. (R)-Pantoate + beta-Alanine <=> Pantothenate. ATP + (R)-Pantoate + beta-Alanine <=> AMP + Diphosphate + Pantothenate (R02473, EC 6.3.2.1). Catalysed by pantoate--beta-alanine ligase: AKG07_13830.

## Further reactions
- OPC8-CoA <=> trans-2-Enoyl-OPC8-CoA. OPC8-CoA + FAD <=> trans-2-Enoyl-OPC8-CoA + FADH2 (R07888, EC 1.3.3.6). Catalysed by acyl-CoA oxidase: AKG07_15240.
- 3-Oxo-OPC8-CoA <=> OPC6-CoA. OPC6-CoA + Acetyl-CoA <=> CoA + 3-Oxo-OPC8-CoA (R07891, EC 2.3.1.16). Catalysed by acetyl-CoA acyltransferase: AKG07_04340, AKG07_10620.
- OPC6-CoA <=> trans-2-Enoyl-OPC6-CoA. OPC6-CoA + FAD <=> trans-2-Enoyl-OPC6-CoA + FADH2 (R07892, EC 1.3.3.6). Catalysed by acyl-CoA oxidase: AKG07_15240.
- 3-Oxo-OPC6-CoA <=> OPC4-CoA. OPC4-CoA + Acetyl-CoA <=> CoA + 3-Oxo-OPC6-CoA (R07895, EC 2.3.1.16). Catalysed by acetyl-CoA acyltransferase: AKG07_04340, AKG07_10620.
- OPC4-CoA <=> trans-2-Enoyl-OPC4-CoA. OPC4-CoA + FAD <=> trans-2-Enoyl-OPC4-CoA + FADH2 (R07896, EC 1.3.3.6). Catalysed by acyl-CoA oxidase: AKG07_15240.
- 3-Oxo-OPC4-CoA <=> (+)-7-Isojasmonic acid CoA. (+)-7-Isojasmonic acid CoA + Acetyl-CoA <=> CoA + 3-Oxo-OPC4-CoA (R07899, EC 2.3.1.16). Catalysed by acetyl-CoA acyltransferase: AKG07_04340, AKG07_10620.
- Geranylgeranyl diphosphate <=> Prephytoene diphosphate. 2 Geranylgeranyl diphosphate <=> Diphosphate + Prephytoene diphosphate (R02065, EC 2.5.1.32). Catalysed by 15-cis-phytoene synthase: AKG07_07600.
- Prephytoene diphosphate <=> 15-cis-Phytoene. Prephytoene diphosphate <=> Diphosphate + 15-cis-Phytoene (R04218, EC 2.5.1.32). Catalysed by 15-cis-phytoene synthase: AKG07_07600.
- Acetyl-CoA <=> Acetoacetyl-CoA. 2 Acetyl-CoA <=> CoA + Acetoacetyl-CoA (R00238, EC 2.3.1.16, 2.3.1.9). Catalysed by acetyl-CoA C-acetyltransferase: AKG07_02745; acetyl-CoA acyltransferase: AKG07_04340, AKG07_10620.
- Chorismate <=> 2-Amino-2-deoxyisochorismate. 2-Amino-2-deoxyisochorismate + L-Glutamate <=> Chorismate + L-Glutamine (R08956, EC 2.6.1.86). Catalysed by 2-amino-4-deoxychorismate synthase: AKG07_02285.
- 2-Phosphoglycolate <=> Glycolate. 2-Phosphoglycolate + H2O <=> Glycolate + Orthophosphate (R01334, EC 3.1.3.18). Catalysed by phosphoglycolate phosphatase: AKG07_12980.
- Glycolate + Oxygen <=> Glyoxylate + Hydrogen peroxide (R00475, EC 1.1.3.15). Catalysed by glycolate dehydrogenase FAD-linked subunit: AKG07_00045.
- Hydrogen peroxide <=> Oxygen. 2 Hydrogen peroxide <=> Oxygen + 2 H2O (R00009, EC 1.11.1.6). Catalysed by catalase: AKG07_12260.
- Glycine <=> L-Serine. 5,10-Methylenetetrahydrofolate + Glycine + H2O <=> Tetrahydrofolate + L-Serine (R00945, EC 2.1.2.1). Catalysed by glycine hydroxymethyltransferase: AKG07_00070.
- Glycine <=> Ammonia. Glycine + Tetrahydrofolate + NAD+ <=> 5,10-Methylenetetrahydrofolate + Ammonia + CO2 + NADH + H+ (R01221, EC 1.4.1.27). Catalysed by glycine cleavage system P protein (glycine dehydrogenase): AKG07_01020; dihydrolipoyl dehydrogenase: AKG07_04475, AKG07_06270; glycine cleavage system T protein (aminomethyltransferase): AKG07_01010; glycine cleavage system H protein: AKG07_01015.
- 2-Methoxy-6-all-trans-polyprenyl-1,4-benzoquinol <=> 5-Methoxy-2-methyl-3-(all-trans-polyprenyl)benzene-1,4-diol. S-Adenosyl-L-methionine + 2-Methoxy-6-all-trans-polyprenyl-1,4-benzoquinol <=> S-Adenosyl-L-homocysteine + 5-Methoxy-2-methyl-3-(all-trans-polyprenyl)benzene-1,4-diol (R09737, EC 2.1.1.201). Catalysed by demethylmenaquinone methyltransferase / 2-methoxy-6-polyprenyl-1,4-benzoquinol methylase: AKG07_08890.
- D-Fructose 6-phosphate <=> D-Mannose 6-phosphate. D-Mannose 6-phosphate <=> D-Fructose 6-phosphate (R00772, EC 5.3.1.8). Catalysed by mannose-6-phosphate isomerase: AKG07_01520, AKG07_17125.
- D-Mannose 6-phosphate <=> D-Mannose 1-phosphate (R01818, EC 5.4.2.8). Catalysed by phosphomannomutase: AKG07_06885.
- D-Mannose 1-phosphate <=> GDP-mannose. GTP + D-Mannose 1-phosphate <=> Diphosphate + GDP-mannose (R00885, EC 2.7.7.13). Catalysed by mannose-1-phosphate guanylyltransferase: AKG07_06985.
- L-Galactose <=> L-Galactono-1,4-lactone. L-Galactose + NAD+ <=> L-Galactono-1,4-lactone + NADH + H+ (R07675, EC 1.1.1.122). Catalysed by D-threo-aldose 1-dehydrogenase: AKG07_09925, AKG07_10875, AKG07_12055, AKG07_13045.
- Isopenicillin N <=> Penicillin N (R04147, EC 5.1.1.17). Catalysed by isopenicillin-N epimerase: AKG07_10945.
- Uroporphyrinogen III <=> Precorrin 2. 2 S-Adenosyl-L-methionine + Uroporphyrinogen III <=> 2 S-Adenosyl-L-homocysteine + Precorrin 2 (R03194, EC 2.1.1.107). Catalysed by uroporphyrin-III C-methyltransferase: AKG07_04135.
- Anthraniloyl-CoA <=> 2-Methylquinolin-4-ol. Anthraniloyl-CoA + 2 Malonyl-CoA <=> 2-Methylquinolin-4-ol + 3 CO2 + 3 CoA (R12049, EC 2.3.1.-). Catalysed by acyl carrier protein: AKG07_05065.
- Indoleglycerol phosphate <=> Indole. Indoleglycerol phosphate <=> Indole + D-Glyceraldehyde 3-phosphate (R02340, EC 4.2.1.20). Catalysed by tryptophan synthase alpha chain: AKG07_03930; tryptophan synthase beta chain: AKG07_03935.
- L-Methionine <=> S-Adenosyl-L-methionine. Orthophosphate + Diphosphate + S-Adenosyl-L-methionine <=> ATP + L-Methionine + H2O (R00177, EC 2.5.1.6). Catalysed by S-adenosylmethionine synthetase: AKG07_03995.
- L-Arogenate <=> L-Phenylalanine. L-Arogenate <=> L-Phenylalanine + H2O + CO2 (R00691, EC 4.2.1.51). Catalysed by prephenate dehydratase: AKG07_10140.
- trans,trans-Farnesyl diphosphate <=> di-trans,poly-cis-Undecaprenyl diphosphate. trans,trans-Farnesyl diphosphate + 8 Isopentenyl diphosphate <=> di-trans,poly-cis-Undecaprenyl diphosphate + 8 Diphosphate (R06447, EC 2.5.1.31). Catalysed by undecaprenyl diphosphate synthase: AKG07_05380.
- Acyl-carrier protein + Malonyl-CoA <=> Malonyl-[acyl-carrier protein]. Malonyl-CoA + Acyl-carrier protein <=> CoA + Malonyl-[acyl-carrier protein] (R01626, EC 2.3.1.39). Catalysed by [acyl-carrier-protein] S-malonyltransferase: AKG07_05055.
- Acetyl-CoA <=> Malonyl-CoA. ATP + Acetyl-CoA + HCO3- <=> ADP + Orthophosphate + Malonyl-CoA (R00742, EC 6.4.1.2). Catalysed by acetyl-CoA/propionyl-CoA/long-chain acyl-CoA carboxylase, biotin carboxylase, biotin carboxyl carrier protein: AKG07_06870, AKG07_14940.
- Acetaldehyde <=> Acetate. Acetaldehyde + NAD+ + H2O <=> Acetate + NADH + H+ (R00710, EC 1.2.1.3). Catalysed by aldehyde dehydrogenase (NAD+): AKG07_05785.
- Acetate <=> Acetyl-CoA. ATP + Acetate + CoA <=> AMP + Diphosphate + Acetyl-CoA (R00235, EC 6.2.1.1). Catalysed by acetyl-CoA synthetase: AKG07_05955, AKG07_08035, AKG07_12180.
- Propanoyl-CoA + Acetyl-CoA <=> 2-Methylacetoacetyl-CoA. Propanoyl-CoA + Acetyl-CoA <=> CoA + 2-Methylacetoacetyl-CoA (R00927, EC 2.3.1.16). Catalysed by acetyl-CoA acyltransferase: AKG07_04340, AKG07_10620.
- cis-beta-D-Glucosyl-2-hydroxycinnamate <=> cis-2-Hydroxycinnamate. cis-beta-D-Glucosyl-2-hydroxycinnamate + H2O <=> cis-2-Hydroxycinnamate + D-Glucose (R04998, EC 3.2.1.21). Catalysed by beta-glucosidase: AKG07_14785, AKG07_15215, AKG07_15740; beta-glucosidase: AKG07_07220, AKG07_11715, AKG07_14895, AKG07_17315.
- Acetaldehyde <=> Acetate. Acetaldehyde + NADP+ + H2O <=> Acetate + NADPH + H+ (R00711, EC 1.2.1.-). Catalysed by aldehyde dehydrogenase: AKG07_12550.
- Malonyl-CoA <=> Dodecanoyl-[acyl-carrier protein]. Malonyl-CoA + Acetyl-CoA <=> Dodecanoyl-[acyl-carrier protein] (R11671). Catalysed by 3-oxoacyl-[acyl-carrier protein] reductase: AKG07_00575, AKG07_05140, AKG07_13865; [acyl-carrier-protein] S-malonyltransferase: AKG07_05055.
- L-Aspartate <=> Oxaloacetate. L-Aspartate + 2-Oxoglutarate <=> Oxaloacetate + L-Glutamate (R00355, EC 2.6.1.1). Catalysed by aspartate aminotransferase: AKG07_08430.
- Phosphoenolpyruvate + Glycerone <=> Pyruvate + Glycerone phosphate (R01012, EC 2.7.1.121). Catalysed by phosphoenolpyruvate---glycerone phosphotransferase subunit DhaK: AKG07_00275.
- Pyruvate <=> Phosphoenolpyruvate. ATP + Pyruvate <=> ADP + Phosphoenolpyruvate (R00200, EC 2.7.1.40). Catalysed by pyruvate kinase: AKG07_03910.

This pathway is Biosynthesis of secondary metabolites - Microbacterium sp. CGR1.
KEGG pathway mim01110
Class: Pathway map
